Stanieria-Cyanosphaera (paromita98/RECONSTRUCTION-OF-GENOME-SCALE-METABOLIC-MODEL): lactate fermentation to acetate, CO2 and hydrogen (Desulfovibrionales)
Organism: Stanieria cyanosphaera
3 reactions and 2 genes.

reaction | equation | compartment | EC | gene rule | PMID
acetyl-CoA:phosphate acetyltransferase | Phosphate + Acetyl-CoA <-> CoA + Acetylphosphate | cytosol | 2.3.1.8 | - | -
ATP:acetate phosphotransferase | ATP + Acetate <-> ADP + Acetylphosphate | cytosol | 2.7.2.1 | NC_019748_1_1037793_1036588 | -
(R)-Lactate:ferricytochrome-c-553 2-oxidoreductase | D-Lactate + 2 Ferricytochrome c-553 <-> Pyruvate + 2 Ferrocytochrome c-553 | cytosol | 1.1.2.5 | NC_019748_1_611785_613191 | -